KBase model GCF_000317305.3: Starch and sucrose metabolism
Organism: Mycolicibacterium neoaurum VKM Ac-1815D
9 reactions and 7 genes.
The model file names no subsystems; reactions are grouped by the subsystem or pathway that their identifiers have in BiGG, VMH, KEGG or MetaCyc, so a group may be only a fragment of its pathway.

1. maltose glucohydrolase (rxn00022_c0), EC 3.2.1.20
   H2O + Maltose -> 2 D-Glucose  (cytosol)
   Genes: D174_RS19195

2. Amylomaltase (maltotetraose) (rxn08127_c0), EC 2.4.1.25, 2.4.1.8, 3.2.1.20
   Maltose + Maltotetraose <-> D-Glucose + Maltopentaose  (cytosol)
   Genes: D174_RS15645

3. Amylomaltase (maltopentaose) (rxn08128_c0), EC 2.4.1.25, 2.4.1.8, 3.2.1.20
   Maltose + Maltopentaose <-> D-Glucose + Maltohexaose  (cytosol)
   Genes: D174_RS15645

4. Amylomaltase (maltotriose) (rxn08126_c0), EC 2.4.1.25, 2.4.1.8, 3.2.1.20
   Maltose + Amylotriose <-> D-Glucose + Maltotetraose  (cytosol)
   Genes: D174_RS15645

5. Maltose alpha-D-glucosylmutase (rxn01134_c0), EC 5.4.99.16
   Maltose <-> TRHL  (cytosol)
   Genes: D174_RS25110

6. ATP:alpha-D-glucose-1-phosphate adenylyltransferase (rxn00695_c0), EC 2.7.7.27
   ATP + Glucose-1-phosphate <-> PPi + ADPglucose  (cytosol)
   Genes: D174_RS20370

7. cellobiose glucohydrolase (rxn00020_c0), EC 3.2.1.21
   H2O + CELB -> 2 beta-D-Glucose  (cytosol)
   Genes: D174_RS22635 and D174_RS11045

8. Trehalose-6-phosphate phosphohydrolase (rxn02004_c0), EC 3.1.3.12
   H2O + Trehalose 6-phosphate -> Phosphate + TRHL  (cytosol)
   Genes: D174_RS24250

9. cellobiose glucohydrolase (rxn00222_c0), EC 3.2.1.21, 3.2.1.74
   H2O + CELB -> 2 D-Glucose  (cytosol)
   Genes: D174_RS22635 and D174_RS11045